Path2Models BMID000000142538: Pyrimidine metabolism
Organism: Oligotropha carboxidovorans (strain OM4)
43 reactions and 38 genes.
The model assigns no subsystems; reactions are grouped by the KEGG pathway of their KEGG reaction, so a group may be only a fragment of its pathway. Arrows are two-way because the pipeline did not curate directions.

1. ATP:UMP phosphotransferase (MNXR56029_i), EC 2.7.4.14, 2.7.4.22, 2.7.4.25, 2.7.4.4
   UDP + ADP <-> ATP + UMP(2-)  (intracellular)
   Genes: OCA4_c20650 or OCA4_c00630

2. Uridine 5'-monophosphate phosphohydrolase (MNXR3875_i), EC 3.1.3.1, 3.1.3.2, 3.1.3.25, 3.1.3.31, 3.1.3.5, 3.1.4.16
   H2O + UMP(2-) <-> uridine + phosphate  (intracellular)
   Genes: OCA4_c17690

3. orotidine-5'-phosphate carboxy-lyase (UMP-forming) (MNXR3967_i), EC 4.1.1.23
   H(+) + orotidine 5'-phosphate(3-) <-> CO(2) + UMP(2-)  (intracellular)
   Genes: OCA4_c01100

4. UDP-glucose glucophosphohydrolase (MNXR39729_i), EC 3.6.1.45, 3.6.1.8, 3.6.1.9
   H2O + UDP-D-glucose(2-) <-> 2 H(+) + UMP(2-) + alpha-D-glucose 1-phosphate(2-)  (intracellular)
   Genes: OCA4_c19250

5. Uridine triphosphate pyrophosphohydrolase (MNXR3903_i), EC 3.1.3.31, 3.1.4.1, 3.6.1.19, 3.6.1.23, 3.6.1.8, 3.6.1.9
   H(+) + diphosphate(3-) + UMP(2-) <-> UTP (3-) + H2O  (intracellular)
   Genes: OCA4_c19250 or OCA4_c01190

6. UTP:RNA uridylyltransferase (MNXR59158_i), EC 2.7.7.48, 2.7.7.52, 2.7.7.6
   diphosphate(3-) + A 3'-phosphopolynucleotide <-> UTP (3-) + A 3'-phosphopolynucleotide  (intracellular)
   Genes: OCA4_c21790 or OCA4_c23050 or OCA4_c23400 or OCA4_c23410

7. polyribonucleotide:phosphate uridylyltransferase (MNXR59153_i), EC 2.7.7.8
   UDP + A 3'-phosphopolynucleotide <-> A 3'-phosphopolynucleotide + phosphate  (intracellular)
   Genes: OCA4_c00310

8. CTP:RNA cytidylyltransferase (DNA-directed) (MNXR59157_i), EC 2.7.7.48, 2.7.7.6
   A 3'-phosphopolynucleotide + CTP(3-) <-> diphosphate(3-) + A 3'-phosphopolynucleotide  (intracellular)
   Genes: OCA4_c21790 or OCA4_c23050 or OCA4_c23400 or OCA4_c23410

9. polyribonucleotide:phosphate cytidylyltransferase (MNXR59155_i), EC 2.7.7.8
   CDP + A 3'-phosphopolynucleotide <-> A 3'-phosphopolynucleotide + phosphate  (intracellular)
   Genes: OCA4_c00310

10. Orotidine-5'-phosphate:diphosphate phospho-alpha-D-ribosyl-transferase (MNXR55810_i), EC 2.4.2.10
   orotate + 5-phosphoribosyl diphosphate <-> diphosphate(3-) + orotidine 5'-phosphate(3-)  (intracellular)
   Genes: OCA4_c05730

11. Deoxycytidine triphosphate:DNA deoxynucleotidyltransferase (DNA-directed) (MNXR14584_i), EC 2.7.7.7
   diphosphate(3-) + DNA <-> dCTP(3-) + DNA  (intracellular)
   Genes: OCA4_c00020 or OCA4_c01430 or OCA4_c01640 or OCA4_c05740 or OCA4_c05940 or OCA4_c16910 or OCA4_c19020 or OCA4_c20690

12. ATP:dCDP phosphotransferase (MNXR55764_i), EC 2.7.4.6
   H(+) + ATP + dCDP <-> dCTP(3-) + ADP  (intracellular)
   Genes: OCA4_c16950

13. dCTP aminohydrolase (MNXR1475_i), EC 3.5.4.13, 3.5.4.14
   H(+) + H2O + dCTP(3-) <-> NH4(+) + dUTP(3-)  (intracellular)
   Genes: OCA4_c32340

14. dUTP nucleotidohydrolase (MNXR1816_i), EC 3.6.1.19, 3.6.1.23
   H2O + dUTP(3-) <-> H(+) + diphosphate(3-) + dUMP  (intracellular)
   Genes: OCA4_c00460 or OCA4_c01190

15. ATP:dUMP phosphotransferase (MNXR56041_i), EC 2.7.4.14, 2.7.4.22, 2.7.4.25, 2.7.4.4, 2.7.4.9, 2.7.4.-
   dUDP + ADP <-> dUMP + ATP  (intracellular)
   Genes: OCA4_c19010

16. 5,10-Methylenetetrahydrofolate:dUMP C-methyltransferase (MNXR5095_i), EC 2.1.1.45
   (6R)-5,10-methylenetetrahydrofolate + dUMP <-> dTMP + dihydrofolate(2-)  (intracellular)
   Genes: OCA4_c26950

17. ATP:dTMP phosphotransferase (MNXR55303_i), EC 2.7.4.12, 2.7.4.9
   dTDP + ADP <-> dTMP + ATP  (intracellular)
   Genes: OCA4_c19010

18. Thymidylate 5'-phosphohydrolase (MNXR3878_i), EC 3.1.3.35, 3.1.3.5
   H2O + dTMP <-> thymidine + phosphate  (intracellular)
   Genes: OCA4_c17690

19. deoxythymidine triphosphate:DNA deoxynucleotidyltransferase (DNA-directed) (MNXR14585_i), EC 2.7.7.7
   diphosphate(3-) + DNA <-> dTTP(3-) + DNA  (intracellular)
   Genes: OCA4_c00020 or OCA4_c01430 or OCA4_c01640 or OCA4_c05740 or OCA4_c05940 or OCA4_c16910 or OCA4_c19020 or OCA4_c20690

20. ATP:dTDP phosphotransferase (MNXR55761_i), EC 2.7.4.6
   H(+) + dTDP + ATP <-> dTTP(3-) + ADP  (intracellular)
   Genes: OCA4_c16950

21. CTP diphosphohydrolase (diphosphate-forming) (MNXR3899_i), EC 3.6.1.-, 3.6.1.19, 3.6.1.8
   H2O + CTP(3-) <-> H(+) + diphosphate(3-) + CMP  (intracellular)
   Genes: OCA4_c19250

22. ATP:dUDP phosphotransferase (MNXR55763_i), EC 2.7.4.6
   H(+) + ATP + dUDP <-> dUTP(3-) + ADP  (intracellular)
   Genes: OCA4_c16950

23. CTP aminohydrolase (MNXR1476_i), EC 3.5.4.13
   H(+) + H2O + CTP(3-) <-> UTP (3-) + NH4(+)  (intracellular)
   Genes: OCA4_c32340

24. UTP:ammonia ligase (ADP-forming) (MNXR1317_i), EC 6.3.4.2
   2 H(+) + CTP(3-) + ADP + phosphate <-> UTP (3-) + NH4(+) + ATP  (intracellular)
   Genes: OCA4_c17340

25. Cytosine aminohydrolase (MNXR1306_i), EC 3.5.4.1
   H(+) + H2O + cytosine <-> NH4(+) + uracil  (intracellular)
   Genes: OCA4_c32670

26. 5-Methylcytosine aminohydrolase (MNXR9867_i), EC 3.5.4.1
   H(+) + H2O + 5-methylcytosine <-> NH4(+) + thymine  (intracellular)
   Genes: OCA4_c32670

27. ATP:UDP phosphotransferase (MNXR55759_i), EC 2.7.4.6
   H(+) + UDP + ATP <-> UTP (3-) + ADP  (intracellular)
   Genes: OCA4_c16950

28. UTP:L-glutamine amido-ligase (ADP-forming) (MNXR32700_i), EC 6.3.4.2
   2 H(+) + CTP(3-) + ADP + L-glutamate + phosphate <-> UTP (3-) + H2O + ATP + L-glutamine zwitterion  (intracellular)
   Genes: OCA4_c17340

29. hydrogen-carbonate:L-glutamine amido-ligase (ADP-forming, carbamate-phosphorylating) (MNXR33037_i), EC 6.3.5.5
   H2O + 2 ATP + L-glutamine zwitterion + bicarbonate <-> 2 H(+) + carbamoyl phosphate(2-) + 2 ADP + L-glutamate + phosphate  (intracellular)
   Genes: OCA4_c28310 or OCA4_c28340

30. carbamoyl-phosphate:L-aspartate carbamoyltransferase (MNXR856_i), EC 2.1.3.2
   H(+) + N-carbamoyl-L-aspartate(2-) + phosphate <-> carbamoyl phosphate(2-) + L-aspartate(1-)  (intracellular)
   Genes: OCA4_c22200

31. (S)-dihydroorotate:fumarate oxidoreductase (MNXR9364_i), EC 1.3.98.1
   orotate + succinate(2-) <-> (S)-dihydroorotate + fumarate(2-)  (intracellular)
   Genes: OCA4_c32230

32. (S)-dihydroorotate amidohydrolase (MNXR1576_i), EC 3.5.2.3
   H2O + (S)-dihydroorotate <-> H(+) + N-carbamoyl-L-aspartate(2-)  (intracellular)
   Genes: OCA4_c11510 or OCA4_c22210

33. (S)-dihydroorotate:quinone oxidoreductase (MNXR59294_i), EC 1.3.5.2
   orotate + a quinol <-> a quinone + (S)-dihydroorotate  (intracellular)
   Genes: OCA4_c32230

34. (S)-dihydroorotate:NAD+ oxidoreductase (MNXR5700_i), EC 1.3.1.14, 1.3.3.2, 1.3.99.11
   H(+) + NADH(2-) + orotate <-> (S)-dihydroorotate + NAD(+)  (intracellular)
   Genes: OCA4_c32230

35. ATP:CDP phosphotransferase (MNXR55760_i), EC 2.7.4.3, 2.7.4.6
   H(+) + CDP + ATP <-> CTP(3-) + ADP  (intracellular)
   Genes: OCA4_c16950

36. ATP:CMP phosphotransferase (MNXR55182_i), EC 2.7.4.14, 2.7.4.25, 2.7.4.3
   CDP + ADP <-> ATP + CMP  (intracellular)
   Genes: OCA4_c00630

37. Cytidine-5'-monophosphate phosphohydrolase (MNXR3877_i), EC 3.1.3.1, 3.1.3.2, 3.1.3.5
   H2O + CMP <-> cytidine + phosphate  (intracellular)
   Genes: OCA4_c17690

38. 2'-Deoxyuridine 5'-diphosphate:oxidized-thioredoxin 2'-oxidoreductase (MNXR55892_i), EC 1.17.4.1
   thioredoxin + UDP <-> thioredoxin disulfide + H2O + dUDP  (intracellular)
   Genes: OCA4_c13090 or OCA4_c13190 or OCA4_c13200

39. NADPH:oxidized-thioredoxin oxidoreductase (MNXR5117_i), EC 1.6.4.5, 1.8.1.9
   H(+) + thioredoxin disulfide + NADPH <-> thioredoxin + NADP(+)  (intracellular)
   Genes: OCA4_c26180 or OCA4_c28400

40. 2'-Deoxycytidine diphosphate:oxidized-thioredoxin 2'-oxidoreductase (MNXR55890_i), EC 1.17.4.1
   thioredoxin + CDP <-> thioredoxin disulfide + H2O + dCDP  (intracellular)
   Genes: OCA4_c13090 or OCA4_c13190 or OCA4_c13200

41. ATP:dCMP phosphotransferase (MNXR55188_i), EC 2.7.4.14, 2.7.4.25, 2.7.4.-
   dCDP + ADP <-> dCMP(2-) + ATP  (intracellular)
   Genes: OCA4_c00630

42. 2'-Deoxycytidine 5'-monophosphate phosphohydrolase (MNXR3876_i), EC 3.1.3.-, 3.1.3.5
   H2O + dCMP(2-) <-> 2'-deoxycytidine + phosphate  (intracellular)
   Genes: OCA4_c17690

43. dCDP nucleotidohydrolase (MNXR55753_i), EC 3.6.1.12, 3.6.1.15, 3.6.1.19, 3.6.1.6, 3.6.1.9
   H2O + dCDP <-> H(+) + dCMP(2-) + phosphate  (intracellular)
   Genes: OCA4_c00630